The Consensus Genome-Scale Metabolic Model of Yeast (hongzhonglu/digital_cell_course): Fatty acid degradation
Organism: Saccharomyces cerevisiae S288C
32 reactions and 6 genes.

- 2 acetyl-CoA <=> acetoacetyl-CoA + CoA in the cytoplasm. acetyl-CoA C-acetyltransferase (EC 2.3.1.9), encoded by ERG10 [YPL028W]. KEGG R00238; MetaNetX MNXR95194.
- 2 acetyl-CoA <=> acetoacetyl-CoA + CoA in the mitochondrion. acetyl-CoA C-acetyltransferase (EC 2.3.1.9), encoded by ERG10 [YPL028W]. KEGG R00238; MetaNetX MNXR95194.
- decanoyl-CoA + oxygen => hydrogen peroxide + trans-dec-2-enoyl-CoA in the peroxisome. acyl-CoA oxidase (decanoyl-CoA) (EC 1.3.3.6), encoded by POX1 [YGL205W]. MetaNetX MNXR127526.
- hexacosanoyl-CoA + oxygen => hydrogen peroxide + trans-hexacos-2-enoyl-CoA in the peroxisome. acyl-CoA oxidase (hexacosanoyl-CoA) (EC 1.3.3.6), encoded by POX1 [YGL205W]. MetaNetX MNXR124346.
- oxygen + palmitoyl-CoA => hexadec-2-enoyl-CoA + hydrogen peroxide in the peroxisome. acyl-CoA oxidase (hexadecanoyl-CoA) (EC 1.3.3.6), encoded by POX1 [YGL205W]. MetaNetX MNXR95367.
- oxygen + stearoyl-CoA => hydrogen peroxide + trans-octadec-2-enoyl-CoA in the peroxisome. acyl-CoA oxidase (octadecanoyl-CoA) (EC 1.3.3.6), encoded by POX1 [YGL205W]. MetaNetX MNXR95368.
- myristoyl-CoA + oxygen => hydrogen peroxide + trans-tetradec-2-enoyl-CoA in the peroxisome. acyl-CoA oxidase (tetradecanoyl-CoA) (EC 1.3.3.6), encoded by POX1 [YGL205W]. MetaNetX MNXR95366.
- H2O + trans-tetradec-2-enoyl-CoA => (S)-3-hydroxytetradecanoyl-CoA in the peroxisome. 2-enoyl-CoA hydratase (3-hydroxytetradecanoyl-CoA) (EC 1.1.1.n12, 4.2.1.119), encoded by FOX2 [YKR009C]. PMID 12697341. KEGG R04740; MetaNetX MNXR97891.
- (S)-3-hydroxytetradecanoyl-CoA + NAD => 3-oxotetradecanoyl-CoA + H+ + NADH in the peroxisome. 3-hydroxyacyl-CoA dehydrogenase (3-oxotetradecanoyl-CoA) (EC 1.1.1.n12, 4.2.1.119), encoded by FOX2 [YKR009C]. KEGG R04739; MetaNetX MNXR100547.
- 3-oxotetradecanoyl-CoA + CoA => acetyl-CoA + lauroyl-CoA in the peroxisome. acetyl-CoA C-acyltransferase (lauroyl-CoA) (EC 2.3.1.16), encoded by POT1 [YIL160C]. KEGG R03858; MetaNetX MNXR95201.
- lauroyl-CoA + oxygen => hydrogen peroxide + trans-dodec-2-enoyl-CoA in the peroxisome. acyl-CoA oxidase (dodecanoyl-CoA) (EC 1.3.3.6), encoded by POX1 [YGL205W]. MetaNetX MNXR95365.
- oxygen + butanoyl-CoA => hydrogen peroxide + but-2-enoyl-CoA in the peroxisome. acyl-CoA oxidase (butanoyl-CoA) (EC 1.3.3.6), encoded by POX1 [YGL205W]. PMID 12697341. MetaNetX MNXR127857. MetaNetX ID curated (PR #220)
- oxygen + hexanoyl-CoA => hydrogen peroxide + trans-hex-2-enoyl-CoA in the peroxisome. acyl-CoA oxidase (hexanoyl-CoA) (EC 1.3.3.6), encoded by POX1 [YGL205W]. PMID 12697341. MetaNetX MNXR127546. MetaNetX ID curated (PR #220)
- octanoyl-CoA + oxygen => hydrogen peroxide + trans-oct-2-enoyl-CoA in the peroxisome. acyl-CoA oxidase (octanoyl-CoA) (EC 1.3.3.6), encoded by POX1 [YGL205W]. PMID 12697341.
- oxygen + icosanoyl-CoA => hydrogen peroxide + trans-icos-2-enoyl-CoA in the peroxisome. acyl-CoA oxidase (icosanoyl-CoA) (EC 1.3.3.6), encoded by POX1 [YGL205W]. PMID 12697341.
- oxygen + docosanoyl-CoA => hydrogen peroxide + trans-docos-2-enoyl-CoA in the peroxisome. acyl-CoA oxidase (docosanoyl-CoA) (EC 1.3.3.6), encoded by POX1 [YGL205W]. PMID 12697341.
- oxygen + tetracosanoyl-CoA => hydrogen peroxide + trans-tetracos-2-enoyl-CoA in the peroxisome. acyl-CoA oxidase (tetracosanoyl-CoA) (EC 1.3.3.6), encoded by POX1 [YGL205W]. PMID 12697341. MetaNetX MNXR127548. MetaNetX ID curated (PR #220)
- 4 H+ + oxygen + palmitoleoyl-CoA(4-) => hydrogen peroxide + trans-2,cis-9-hexadecadienoyl-CoA in the peroxisome. acyl-CoA oxidase (palmitoleoyl-CoA) (EC 1.3.3.6), encoded by POX1 [YGL205W]. PMID 12697341. model.S(608,936) curated (PR #222)
- oxygen + cis-tetradec-7-enoyl-CoA => hydrogen peroxide + trans-2,cis-7-tetradecadienoyl-CoA in the peroxisome. acyl-CoA oxidase (cis-tetradec-7-enoyl-CoA) (EC 1.3.3.6), encoded by POX1 [YGL205W]. PMID 12697341.
- oxygen + cis-dodec-5-enoyl-CoA => hydrogen peroxide + trans-2,cis-5-dodecadienoyl-CoA in the peroxisome. acyl-CoA oxidase (cis-dodec-5-enoyl-CoA) (EC 1.3.3.6), encoded by POX1 [YGL205W]. PMID 12697341.
- oleoyl-CoA + oxygen => hydrogen peroxide + trans-2,cis-9-octadecadienoyl-CoA in the peroxisome. acyl-CoA oxidase (oleoyl-CoA) (EC 1.3.3.6), encoded by POX1 [YGL205W]. PMID 12697341.
- 4 H+ + H2O + trans-2,cis-9-octadecadienoyl-CoA => (R)-3-hydroxy-cis-octadec-9-enoyl-CoA in the peroxisome. 2-enoyl-CoA hydratase (3-hydroxy-cis-octadec-9-enoyl-CoA) (EC 1.1.1.n12, 4.2.1.119), encoded by FOX2 [YKR009C]. PMID 12697341. model.S(608,957) curated (PR #222)
- NAD + (R)-3-hydroxy-cis-octadec-9-enoyl-CoA => H+ + NADH + 3-oxo-cis-octadec-9-enoyl-CoA in the peroxisome. 3-hydroxyacyl-CoA dehydrogenase (3-oxo-cis-octadec-9-enoyl-CoA) (EC 1.1.1.n12, 4.2.1.119), encoded by FOX2 [YKR009C]. PMID 12697341.
- CoA + 3-oxo-cis-octadec-9-enoyl-CoA => acetyl-CoA + cis-hexadec-7-enoyl-CoA in the peroxisome. acetyl-CoA C-acyltransferase (cis-hexadec-7-enoyl-CoA) (EC 2.3.1.16), encoded by POT1 [YIL160C]. PMID 12697341.
- oxygen + cis-hexadec-7-enoyl-CoA => hydrogen peroxide + trans-2,cis-7-hexadecadienoyl-CoA in the peroxisome. acyl-CoA oxidase (cis-hexadec-7-enoyl-CoA) (EC 1.3.3.6), encoded by POX1 [YGL205W]. PMID 12697341.
- H2O + trans-2,cis-7-hexadecadienoyl-CoA => (R)-3-hydroxy-cis-hexadec-7-enoyl-CoA in the peroxisome. 2-enoyl-CoA hydratase (3-hydroxy-cis-hexadec-7-enoyl-CoA) (EC 1.1.1.n12, 4.2.1.119), encoded by FOX2 [YKR009C]. PMID 12697341.
- NAD + (R)-3-hydroxy-cis-hexadec-7-enoyl-CoA => H+ + NADH + 3-oxo-cis-hexadec-7-enoyl-CoA in the peroxisome. 3-hydroxyacyl-CoA dehydrogenase (3-oxo-cis-hexadec-7-enoyl-CoA) (EC 1.1.1.n12, 4.2.1.119), encoded by FOX2 [YKR009C]. PMID 12697341.
- CoA + 3-oxo-cis-hexadec-7-enoyl-CoA => acetyl-CoA + cis-tetradec-5-enoyl-CoA in the peroxisome. acetyl-CoA C-acyltransferase (cis-tetradec-5-enoyl-CoA) (EC 2.3.1.16), encoded by POT1 [YIL160C]. PMID 12697341.
- oxygen + cis-tetradec-5-enoyl-CoA => hydrogen peroxide + trans-2,cis-5-tetradecadienoyl-CoA in the peroxisome. acyl-CoA oxidase (cis-tetradec-5-enoyl-CoA) (EC 1.3.3.6), encoded by POX1 [YGL205W]. PMID 12697341.
- trans-2,cis-5-tetradecadienoyl-CoA => trans-3,cis-5-tetradecadienoyl-CoA in the peroxisome. delta3,delta2-enoyl-CoA isomerase (trans-2,cis-5-tetradecadienoyl-CoA) (EC 5.3.3.8), encoded by ECI1 [YLR284C]. PMID 12697341.
- trans-3,cis-5-tetradecadienoyl-CoA => trans-2,trans-4-tetradecadienoyl-CoA in the peroxisome. delta(3,5)-delta(2,4)-dienoyl-CoA isomerase (trans-3,cis-5-tetradecadienoyl-CoA) (EC 5.3.3.-), encoded by DCI1 [YOR180C]. PMID 12697341.
- trans-tetradec-3-enoyl-CoA => 4 H+ + trans-tetradec-2-enoyl-CoA in the peroxisome. delta3,delta2-enoyl-CoA isomerase (trans-tetradec-3-enoyl-CoA) (EC 5.3.3.8), encoded by ECI1 [YLR284C]. PMID 12697341. model.S(608,994) curated (PR #222)